AGORA2 Helicobacter pylori GAMchJs136i: Pentose and glucuronate interconversions
Organism: Helicobacter pylori GAMchJs136i
5 reactions and 6 genes.
Reactions are grouped by the subsystem they have in other AGORA2 strains.

reaction | equation | compartment | EC | gene rule | PMID
ARAI: L-arabinose isomerase | L-arabinose <=> L-Ribulose | cytoplasm | 5.3.1.4 | HMPREF1436_RS03985 | -
DDGLK: 2-dehydro-3-deoxygluconokinase | 2-Dehydro-3-deoxy-D-gluconate + ATP => 2-Dehydro-3-deoxy-D-gluconate 6-phosphate + ADP + H+ | cytoplasm | 2.7.1.178, 2.7.1.45 | HMPREF1436_RS10250 | -
DRIBI: D ribose aldose ketose isomerase | D-ribose <=> D-ribulose | cytoplasm | - | HMPREF1436_RS07785 | -
RB5PE: L-ribulose-5-phosphate 3-epimerase | L-Ribulose 5-phosphate <=> L-Xylulose 5-phosphate | cytoplasm | - | 1159064.3.145_38.peg | -
XYLI1: xylose isomerase | aldehydo-D-xylose <=> D-xylulose | cytoplasm | 5.3.1.5 | HMPREF1436_RS09370 or WP_002208345.1 | -

Genes: HMPREF1436_RS03985, HMPREF1436_RS10250, HMPREF1436_RS07785, 1159064.3.145_38.peg, HMPREF1436_RS09370, WP_002208345.1